Cardiolipin Biosynthesis CL(i-15:0/17:0/a-21:0/22:0) (SMP0237716)

Organism: Homo sapiens
Category: Metabolite Pathway / Metabolic

Summary
Cardiolipin (CL) is an important component of the inner mitochondrial membrane where it constitutes about 20% of the total lipid composition. It is essential for the optimal function of numerous enzymes that are involved in mitochondrial energy metabolism (Wikipedia). Cardiolipin biosynthesis occurs mainly in the mitochondria, but there also exists an alternative synthesis route for CDP-diacylglycerol that takes place in the endoplasmic reticulum. This second route may supplement this pathway. All membrane-localized enzymes are coloured dark green in the image. First, dihydroxyacetone phosphate (or glycerone phosphate) from glycolysis is used by the cytosolic enzyme glycerol-3-phosphate dehydrogenase [NAD(+)] to synthesize sn-glycerol 3-phosphate. Second, the mitochondrial outer membrane enzyme glycerol-3-phosphate acyltransferase esterifies an acyl-group to the sn-1 position of sn-glycerol 3-phosphate to form 1-acyl-sn-glycerol 3-phosphate (lysophosphatidic acid or LPA). Third, the enzyme 1-acyl-sn-glycerol-3-phosphate acyltransferase converts LPA into phosphatidic acid (PA or 1,2-diacyl-sn-glycerol 3-phosphate) by esterifying an acyl-group to the sn-2 position of the glycerol backbone. PA is then transferred to the inner mitochondrial membrane to continue cardiolipin synthesis. Fourth, magnesium-dependent phosphatidate cytidylyltransferase catalyzes the conversion of PA into CDP-diacylglycerol. Fifth, CDP-diacylglycerol--glycerol-3-phosphate 3-phosphatidyltransferase synthesizes phosphatidylglycerophosphate (PGP). Sixth, phosphatidylglycerophosphatase and protein-tyrosine phosphatase dephosphorylates PGP to form phosphatidylglycerol (PG). Last, cardiolipin synthase catalyzes the synthesis of cardiolipin by transferring a phosphatidyl group from a second CDP-diacylglycerol to PG. It requires a divalent metal cation cofactor.

Reactions among these elements
1. Dihydroxyacetone phosphate + NADH => Glycerol 3-phosphate + NAD; catalysed by Glycerol-3-phosphate dehydrogenase [NAD(+)], cytoplasmic (GPD1)
2. Isopentadecanoyl-CoA + Glycerol 3-phosphate => Coenzyme A + LysoPA(i-15:0/0:0); catalysed by Glycerol-3-phosphate acyltransferase

Proteins
Glycerol-3-phosphate dehydrogenase [NAD(+)], cytoplasmic (GPD1, P21695); 1-Acyl-sn-glycerol-3-phosphate acyltransferase epsilon (AGPAT5, Q9NUQ2); Phosphatidate cytidylyltransferase 2 (CDS2, O95674); CDP-diacylglycerol--glycerol-3-phosphate 3-phosphatidyltransferase, mitochondrial (PGS1, Q32NB8); Phosphatidylglycerophosphatase and protein-tyrosine phosphatase 1 (PTPMT1, Q8WUK0); Cardiolipin synthase (CRLS1, Q9UJA2); Glycerol-3-phosphate acyltransferase

Genes in the diagram
GPAM

Metabolites
Coenzyme A; Cytidine monophosphate; Cytidine triphosphate; Dihydroxyacetone phosphate; Glycerol 3-phosphate; Heptadecanoyl-CoA; Hydrogen Ion; Isopentadecanoyl-CoA; LysoPA(i-15:0/0:0); NAD; NADH; PG(16:0/16:0); Phosphate; Pyrophosphate; Water

References
PMID 16678169, PMID 21173190, PMID 22409430, PMID 18238778, PMID 24549054, PMID 7772607, PMID 14702039, PMID 17974005